One subsystem of Methanosaeta_concilii (thepanlab/ProStoichiometric), a genome-scale metabolic model of Methanothrix soehngenii: 20 reactions and 6 genes.
The model file names no subsystems; reactions are grouped by the subsystem or pathway that their identifiers have in BiGG, VMH, KEGG or MetaCyc, so a group may be only a fragment of its pathway.

- O-Acetyl-L-serine + Reduced thioredoxin + Thiosulfate → Acetate + L-Cysteine + Sulfite + Oxidized thioredoxin + H+ in the cytosol. O3-Acetyl-L-serine acetate-lyase (adding hydrogen sulfide), no gene assigned.
- 2-Oxoglutarate + L-Cysteine → L-Glutamate + Mercaptopyruvate in the cytosol. Aspartate transaminase, encoded by CP002565_1_2673.
- Ala L glu L + H2O ⇌ L-Alanine + L-Glutamate in the cytosol. Aminopeptidase, encoded by CP002565_1_1669.
- Ala L asp L + H2O ⇌ L-Alanine + L-Aspartate in the cytosol. Aminopeptidase, encoded by CP002565_1_1669.
- H2O + H+ + Met L ala L C8H16N2O3S ⇌ L-Alanine + L-Methionine in the cytosol. Aminopeptidase, encoded by CP002565_1_1669.
- Gly asp L + H2O ⇌ L-Aspartate + Glycine in the cytosol. Aminopeptidase, encoded by CP002565_1_1669.
- Gly asn L + H2O ⇌ L-Asparagine + Glycine in the cytosol. Aminopeptidase, encoded by CP002565_1_1669.
- Gly glu L + H2O ⇌ L-Glutamate + Glycine in the cytosol. Aminopeptidase, encoded by CP002565_1_1669.
- N2-Acetyl-L-ornithine + L-Glutamate ⇌ N-Acetyl-L-glutamate + Ornithine in the cytosol. Ornithine transacetylase (EC 2.3.1.35), encoded by CP002565_1_1262.
- Gly-Phe + H2O ⇌ Glycine + L-Phenylalanine + H+ in the cytosol. Gly-Phe aminopeptidase, encoded by CP002565_1_1669.
- Gly-Tyr + H2O ⇌ Glycine + L-Tyrosine + H+ in the cytosol. Gly-Try aminopeptidase, encoded by CP002565_1_1669.
- Gly pro L C7H12N2O3 + H2O → Glycine + H+ + L-Proline in the cytosol. Aminopeptidase, encoded by CP002565_1_1669.
- H2O + Proline-histidine-glutamine tripeptide → L-Glutamate + L-Histidine + L-Proline in the cytosol. Aminopeptidase, encoded by CP002565_1_1669.
- H2O + Serine-glutamine-glycine tripeptide → L-Glutamate + Glycine + L-Serine in the cytosol. Aminopeptidase, encoded by CP002565_1_1669.
- H2O + Adenosine 3',5'-bisphosphate → AMP + Phosphate in the cytosol. 3',5'-bisphosphate nucleotidase, no gene assigned.
- H2O + L-Histidinol phosphate → L-Histidinol + Phosphate in the cytosol. Histidinol-phosphatase, encoded by CP002565_1_491.
- Glyceraldehyde 3-phosphate + L-Glutamine + Alpha-D-Ribose 5-phosphate → L-Glutamate + 3 H2O + H+ + Phosphate + Pyridoxal 5'-phosphate in the cytosol. Pyridoxal-5-phosphate synthase, encoded by CP002565_1_2023 or (CP002565_1_2022 and CP002565_1_2023).
- Glyceraldehyde 3-phosphate + L-Glutamine + D-Ribulose 5-phosphate → L-Glutamate + 3 H2O + H+ + Phosphate + Pyridoxal 5'-phosphate in the cytosol. Pyridoxal-5-phosphate synthase, encoded by CP002565_1_2023.
- Phosphoenolpyruvate + Shikimate 5-phosphate ⇌ 5-O-(1-Carboxyvinyl)-3-phosphoshikimate + Phosphate in the cytosol. 3-phosphoshikimate 1-carboxyvinyltransferase, no gene assigned.
- L-Homoserine + O-Phospho-L-serine → O-Phospho-L-homoserine + L-Serine in the cytosol. Phosphoserine:homoserine phosphotransferase, no gene assigned.

Genes: CP002565_1_1669, CP002565_1_2673, CP002565_1_491, CP002565_1_1262, CP002565_1_2023, CP002565_1_2022

Subsystem: Amino Acid Metabolism